bin28.fa_assembly.RAST.mdl (vicru93/Community-scale-metabolic-modelling-in-AD): Cysteine and methionine metabolism
Organism: an organism or community that the file does not name
16 reactions and 13 genes.
The model file names no subsystems; reactions are grouped by the subsystem or pathway that their identifiers have in BiGG, VMH, KEGG or MetaCyc, so a group may be only a fragment of its pathway.

- H2S2O3 + O-Acetyl-L-homoserine + trdrd → Acetate + H+ + Sulfite + Homocysteine + trdox in the cytosol. O-acetyl-L-homoserine acetate-lyase (L-homocysteine forming), encoded by bin28.fa_assembly.RAST.CDS.1904.
- S-Adenosyl-L-methionine + Homocysteine → S-Adenosyl-homocysteine + L-Methionine + H+ in the cytosol. S-Adenosyl-L-methionine:L-homocysteine S-methyltransferase (EC 2.1.1.10), no gene assigned.
- H2O + S-Adenosyl-homocysteine → Homocysteine + Adenosine in the cytosol. S-Adenosyl-L-homocysteine hydrolase (EC 3.3.1.1), encoded by bin28.fa_assembly.RAST.CDS.314_mRNA and bin28.fa_assembly.RAST.CDS.314.
- Homocysteine + 5-Methyltetrahydrofolate → L-Methionine + Tetrahydrofolate in the cytosol. 5-Methyltetrahydrofolate:L-homocysteine S-methyltransferase (EC 2.1.1.13), no gene assigned.
- H2O + ATP + L-Methionine → Phosphate + PPi + S-Adenosyl-L-methionine + H+ in the cytosol. ATP:L-methionine S-adenosyltransferase (EC 2.5.1.6), encoded by bin28.fa_assembly.RAST.CDS.1011 and bin28.fa_assembly.RAST.CDS.1011_mRNA.
- H2S + O-Acetyl-L-homoserine → Acetate + Homocysteine in the cytosol. O-acetyl-L-homoserine:hydrogen sulfide S-(3-amino-3-carboxypropyl)transferase (EC 4.2.99.10, 2.5.1.49), encoded by bin28.fa_assembly.RAST.CDS.1904.
- Succinyl-CoA + L-Homoserine → CoA + O-Succinyl-L-homoserine in the cytosol. Succinyl-CoA:L-homoserine O-succinyltransferase (EC 2.3.1.46), encoded by bin28.fa_assembly.RAST.CDS.1905_mRNA and bin28.fa_assembly.RAST.CDS.1905 and bin28.fa_assembly.RAST.CDS.1588_mRNA and bin28.fa_assembly.RAST.CDS.1588.
- H2S + O-Succinyl-L-homoserine → Succinate + Homocysteine in the cytosol. O4-succinyl-L-homoserine:hydrogen sulfide S-(3-amino-3-carboxypropyl)transferase (EC 2.5.1.-, 2.5.1.48), encoded by bin28.fa_assembly.RAST.CDS.1904.
- L-Cysteine + O-Succinyl-L-homoserine → Succinate + H+ + (2R)-2-azaniumyl-4-{[(2R)-2-azaniumyl-2-carboxylatoethyl]sulfanyl}butanoate in the cytosol. O-Succinyl-L-homoserine succinate-lyase (adding cysteine) (EC 4.2.99.9, 2.5.1.48), encoded by bin28.fa_assembly.RAST.CDS.1904.
- Phosphate + 5-Methylthioadenosine → Adenine + methylthioribose-1-phosphate in the cytosol. S-methyl-5'-thioadenosine:phosphate S-methyl-5-thio-alpha-D-ribosyl-transferase (EC 2.4.2.28), no gene assigned.
- methylthioribose-1-phosphate → methylthioribulose-1-phosphate in the cytosol. 5-Methylthio-5-deoxy-D-ribose-1-phosphate ketol-isomerase (EC 5.3.1.23), no gene assigned.
- methylthioribulose-1-phosphate → 2,3-diketo5-methylthio-1-phosphopentane + H2O in the cytosol. S-Methyl-5-thio-D-ribulose-1-phosphate hydro-lyase (EC 4.2.1.109), no gene assigned.
- Pyruvate + H2S2O3 → Sulfite + Mercaptopyruvate in the cytosol. 3-Mercaptopyruvate:cyanide sulfurtransferase (EC 2.8.1.2), no gene assigned.
- 2-Oxoglutarate + L-Cysteine ⇌ L-Glutamate + Mercaptopyruvate in the cytosol. L-Cysteine:2-oxoglutarate aminotransferase (EC 2.6.1.1, 2.6.1.3), encoded by bin28.fa_assembly.RAST.CDS.123_mRNA and bin28.fa_assembly.RAST.CDS.2003_mRNA and bin28.fa_assembly.RAST.CDS.2003 and bin28.fa_assembly.RAST.CDS.123.
- 2-Oxoglutarate + L-Cysteate ⇌ L-Glutamate + 3-Sulfopyruvate in the cytosol. L-Cysteate:2-oxoglutarate aminotransferase (EC 2.6.1.1), encoded by bin28.fa_assembly.RAST.CDS.123_mRNA and bin28.fa_assembly.RAST.CDS.2003_mRNA and bin28.fa_assembly.RAST.CDS.2003 and bin28.fa_assembly.RAST.CDS.123.
- L-Glutamate + 4-methylthio 2-oxobutyrate → 2-Oxoglutarate + L-Methionine in the cytosol. 2-keto-4-methylthiobutyrate transamination (EC 2.6.1.57, 2.6.1.5), no gene assigned.

Genes: bin28.fa_assembly.RAST.CDS.1904, bin28.fa_assembly.RAST.CDS.1011, bin28.fa_assembly.RAST.CDS.1011_mRNA, bin28.fa_assembly.RAST.CDS.123_mRNA, bin28.fa_assembly.RAST.CDS.2003_mRNA, bin28.fa_assembly.RAST.CDS.2003, bin28.fa_assembly.RAST.CDS.123, bin28.fa_assembly.RAST.CDS.314_mRNA, bin28.fa_assembly.RAST.CDS.314, bin28.fa_assembly.RAST.CDS.1905_mRNA, bin28.fa_assembly.RAST.CDS.1905, bin28.fa_assembly.RAST.CDS.1588_mRNA, bin28.fa_assembly.RAST.CDS.1588